One subsystem of AGORA2 Staphylococcus aureus M0780, a genome-scale metabolic model of Staphylococcus aureus M0780, version 2.01: 160 reactions and 22 genes (part 2 of 2).

82. isotetradecanoyl-CDPdiacylglycerolsn-glycerol-3-phosphate 3-phosphatidyltransferase, EC 2.7.8.5
   CDP-1,2-diisotetradecanoylglycerol (12-methyl-tridecanoyl, iso-C14) + Glycerol 3-phosphate -> CMP + H+ + Phosphatidylglycerophosphate (12-methyltridecanoyl, iso-C14)  (cytosol)
   Genes: U3G_RS09820
   MetaNetX MNXR28718

83. isopentadecanoyl-glycerol-3-phosphate O-acyltransferase, EC 2.3.1.15
   Glycerol 3-phosphate + H+ + fa3coa,Iso-C15:0 CoA Isopentadecanoyl-CoA -> 1-isopentadecanoyl-sn-glycerol 3-phosphate (13-methyl-tetradecanoyl, iso-C15) + CoA  (cytosol)
   Genes: U3G_RS10170 and U3G_RS09545
   MetaNetX MNXR28665

84. isopentadecanoyl-1-acylglycerol-3-phosphate O-acyltransferase, EC 2.3.1.51
   1-isopentadecanoyl-sn-glycerol 3-phosphate (13-methyl-tetradecanoyl, iso-C15) + fa3coa,Iso-C15:0 CoA Isopentadecanoyl-CoA -> CoA + H+ + 1,2-diisopentadecanoyl-sn-glycerol 3-phosphate (13-methyl-tetradecanoyl, iso-C15)  (cytosol)
   Genes: U3G_RS11970
   MetaNetX MNXR28674

85. isopentadecanoyl-phosphatidate cytidylyltransferase, EC 2.7.7.41
   CTP + H+ + 1,2-diisopentadecanoyl-sn-glycerol 3-phosphate (13-methyl-tetradecanoyl, iso-C15) -> CDP-1,2-diisopentadecanoylglycerol (13-methyl-tetradecanoyl, iso-C15) + Diphosphate  (cytosol)
   Genes: U3G_RS09710
   MetaNetX MNXR80504

86. isopentadecanoyl-CDPdiacylglycerolsn-glycerol-3-phosphate 3-phosphatidyltransferase, EC 2.7.8.5
   CDP-1,2-diisopentadecanoylglycerol (13-methyl-tetradecanoyl, iso-C15) + Glycerol 3-phosphate -> CMP + H+ + Phosphatidylglycerophosphate (13-methyltetradecanoyl, iso-C15)  (cytosol)
   Genes: U3G_RS09820
   MetaNetX MNXR28719

87. isohexadecanoyl-glycerol-3-phosphate O-acyltransferase, EC 2.3.1.15
   Glycerol 3-phosphate + H+ + fa6coa,Iso-C16:0 CoA Isohexadecanoyl-CoA -> 1-isohexadecanoyl-sn-glycerol 3-phosphate (14-methyl-pentadecanoyl, iso-C16) + CoA  (cytosol)
   Genes: U3G_RS10170 and U3G_RS09545
   MetaNetX MNXR28667

88. isohexadecanoyl-1-acylglycerol-3-phosphate O-acyltransferase, EC 2.3.1.51
   1-isohexadecanoyl-sn-glycerol 3-phosphate (14-methyl-pentadecanoyl, iso-C16) + fa6coa,Iso-C16:0 CoA Isohexadecanoyl-CoA -> CoA + H+ + 1,2-diisohexadecanoyl-sn-glycerol 3-phosphate (14-methyl-pentadecanoyl, iso-C16)  (cytosol)
   Genes: U3G_RS11970
   MetaNetX MNXR28676

89. isohexadecanoyl-phosphatidate cytidylyltransferase, EC 2.7.7.41
   CTP + H+ + 1,2-diisohexadecanoyl-sn-glycerol 3-phosphate (14-methyl-pentadecanoyl, iso-C16) -> CDP-1,2-diisohexadecanoylglycerol (14-methyl-pentadecanoyl, iso-C16) + Diphosphate  (cytosol)
   Genes: U3G_RS09710
   MetaNetX MNXR80506

90. isohexadecanoyl-CDPdiacylglycerolsn-glycerol-3-phosphate 3-phosphatidyltransferase, EC 2.7.8.5
   CDP-1,2-diisohexadecanoylglycerol (14-methyl-pentadecanoyl, iso-C16) + Glycerol 3-phosphate -> CMP + H+ + Phosphatidylglycerophosphate (14-methylpentadecanoyl, iso-C16)  (cytosol)
   Genes: U3G_RS09820
   MetaNetX MNXR28721

91. isoheptadecanoyl-glycerol-3-phosphate O-acyltransferase, EC 2.3.1.15
   Glycerol 3-phosphate + fa11coa, Iso-C17:0 CoA Isoheptadecanoyl-CoA -> 1-isoheptadecanoyl-sn-glycerol 3-phosphate (15-methyl-hexadecanoyl, iso-C17) + CoA  (cytosol)
   Genes: U3G_RS10170 and U3G_RS09545
   MetaNetX MNXR28662

92. isoheptadecanoyl-1-acylglycerol-3-phosphate O-acyltransferase, EC 2.3.1.51
   1-isoheptadecanoyl-sn-glycerol 3-phosphate (15-methyl-hexadecanoyl, iso-C17) + fa11coa, Iso-C17:0 CoA Isoheptadecanoyl-CoA -> CoA + 1,2-diisoheptadecanoyl-sn-glycerol 3-phosphate (15-methyl-hexadecanoyl, iso-C17)  (cytosol)
   Genes: U3G_RS11970
   MetaNetX MNXR28672

93. isoheptadecanoyl-phosphatidate cytidylyltransferase, EC 2.7.7.41
   CTP + H+ + 1,2-diisoheptadecanoyl-sn-glycerol 3-phosphate (15-methyl-hexadecanoyl, iso-C17) -> CDP-1,2-diisoheptadecanoylglycerol (15-methyl-hexadecanoyl, iso-C17) + Diphosphate  (cytosol)
   Genes: U3G_RS09710
   MetaNetX MNXR80501

94. isoheptadecanoyl-CDPdiacylglycerolsn-glycerol-3-phosphate 3-phosphatidyltransferase, EC 2.7.8.5
   CDP-1,2-diisoheptadecanoylglycerol (15-methyl-hexadecanoyl, iso-C17) + Glycerol 3-phosphate -> CMP + H+ + Phosphatidylglycerophosphate (15-methyl-hexadecanoyl, iso-C17)  (cytosol)
   Genes: U3G_RS09820
   MetaNetX MNXR28716

95. isoheptadecanoyl-Phosphatidylglycerophosphate phosphohydrolase, EC 3.1.3.27
   H2O + Phosphatidylglycerophosphate (15-methyl-hexadecanoyl, iso-C17) -> Phosphatidylglycerol (15-methyl-hexadecanoyl, iso-C17) + phosphate  (cytosol)
   MetaNetX MNXR28722

96. isoheptadecanoyl-CDPdiacylglycerol-serine O-phosphatidyltransferase, EC 2.7.8.8
   CDP-1,2-diisoheptadecanoylglycerol (15-methyl-hexadecanoyl, iso-C17) + L-serine -> CMP + H+ + Phosphatidylserine (15-methyl-hexadecanoyl, iso-C17)  (cytosol)
   MetaNetX MNXR28683

97. isoheptadecanoyl-phosphatidylserine decarboxylase, EC 4.1.1.65
   H+ + Phosphatidylserine (15-methyl-hexadecanoyl, iso-C17) -> CO2 + Phosphatidylethanolamine (15-methyl-hexadecanoyl, iso-C17)  (cytosol)
   MetaNetX MNXR28689

98. isoheptadecanoyl-phosphatidic acid phosphatase, EC 3.1.3.4
   H2O + 1,2-diisoheptadecanoyl-sn-glycerol 3-phosphate (15-methyl-hexadecanoyl, iso-C17) -> 1,2-Diisoheptadecanoyl-sn-glycerol + phosphate  (cytosol)
   MetaNetX MNXR28695

99. isoheptadecanoyl-Diacylglycerol kinase, EC 2.7.1.107
   1,2-Diisoheptadecanoyl-sn-glycerol + ATP -> ADP + H+ + 1,2-diisoheptadecanoyl-sn-glycerol 3-phosphate (15-methyl-hexadecanoyl, iso-C17)  (cytosol)
   Genes: U3G_RS11205
   MetaNetX MNXR28710

100. glycerol-3-phosphate cytidylyltransferase, EC 2.7.7.39
   CTP + Glycerol 3-phosphate + H+ -> CDPglycerol + Diphosphate  (cytosol)
   Genes: U3G_RS06885
   MetaNetX MNXR99874

101. Glycerol-3-Phosphate Dehydrogenase (NAD), EC 1.1.1.94
   Glycerol 3-phosphate + NAD+ <-> Dihydroxyacetone phosphate + H+ + NADH  (cytosol)
   Genes: U3G_RS10745
   MetaNetX MNXR2438

102. Alkaline Phosphatase, EC 3.1.3.1
   Dihydroxyacetone phosphate + H2O -> glycerone + phosphate  (cytosol)
   Genes: U3G_RS16790
   MetaNetX MNXR662

103. glycerol-3-phosphate dehydrogenase (NADP), EC 1.1.1.94
   Glycerol 3-phosphate + NADP+ -> Dihydroxyacetone phosphate + H+ + NADPH  (cytosol)
   Genes: U3G_RS10745
   Rhea 11099; KEGG R00844; MetaNetX MNXR99877

104. glycerol-3-phosphate dehydrogenase (ubiquinone-8), EC 1.1.99.5
   Glycerol 3-phosphate + Ubiquinone-8 -> Dihydroxyacetone phosphate + Ubiquinol-8  (cytosol)
   Genes: U3G_RS09905
   MetaNetX MNXR69074

105. glycerol-3-phosphate dehydrogenase (menaquinone-8), EC 1.1.99.5
   Glycerol 3-phosphate + Menaquinone 8 -> Dihydroxyacetone phosphate + Menaquinol 8  (cytosol)
   Genes: U3G_RS09905
   MetaNetX MNXR26706

106. glycerol-3-phosphate dehydrogenase (demethylmenaquinone-8), EC 1.1.99.5
   2-Demethylmenaquinone 8 + Glycerol 3-phosphate -> 2-Demethylmenaquinol 8 + Dihydroxyacetone phosphate  (cytosol)
   Genes: U3G_RS09905
   MetaNetX MNXR69075

107. glycerol 3 phosphate dehydrogenase FAD irreversible
   FAD + Glycerol 3-phosphate -> Dihydroxyacetone phosphate + FADH2  (cytosol)
   Genes: U3G_RS09905

108. Phosphatidylserine syntase (n-C18:0), EC 2.7.8.8
   CDP-1,2-dioctadecanoylglycerol + L-serine -> CMP + H+ + phosphatidylserine (dioctadecanoyl, n-C18:0)  (cytosol)
   MetaNetX MNXR69817

109. Phosphatidylserine decarboxylase (n-C18:0), EC 4.1.1.65
   H+ + phosphatidylserine (dioctadecanoyl, n-C18:0) -> CO2 + phosphatidylethanolamine (dioctadecanoyl, n-C18:0)  (cytosol)
   MetaNetX MNXR69806

110. anteisopentadecanoyl-UDP-glucosyltransferase (monoglucosyl)
   1,2-Dianteisopentadecanoyl-sn-glycerol + UDPglucose <-> H+ + Monoglucosyl-1,2 dianteisopentadecanoylglycerol + UDP  (cytosol)
   Genes: U3G_RS08500
   MetaNetX MNXR80532

111. anteisopentadecanoyl-UDP-glucosyltransferase (diglucosyl)
   Monoglucosyl-1,2 dianteisopentadecanoylglycerol + UDPglucose <-> Diglucosyl-1,2 dianteisopentadecanoylglycerol + H+ + UDP  (cytosol)
   Genes: U3G_RS08500
   MetaNetX MNXR80523

112. 6-carboxyhexanoate-CoA ligase, EC 6.2.1.14
   ATP + CoA + Pimelate -> AMP + Pimeloyl-CoA + Diphosphate  (cytosol)
   MetaNetX MNXR1141

113. diacylglycerol kinase (n-C12:0), EC 2.7.1.107
   1,2-Diacyl-sn-glycerol (didodecanoyl, n-C12:0) + ATP -> ADP + H+ + 1,2-didodecanoyl-sn-glycerol 3-phosphate  (cytosol)
   Genes: U3G_RS11205
   MetaNetX MNXR94179

114. diacylglycerol kinase (n-C14:0), EC 2.7.1.107
   1,2-Diacyl-sn-glycerol (ditetradecanoyl, n-C14:0) + ATP -> ADP + H+ + 1,2-ditetradecanoyl-sn-glycerol 3-phosphate  (cytosol)
   Genes: U3G_RS11205
   MetaNetX MNXR94180

115. diacylglycerol kinase (n-C14:1), EC 2.7.1.107
   1,2-Diacyl-sn-glycerol (ditetradec-7-enoyl, n-C14:1) + ATP -> ADP + H+ + 1,2-ditetradec-7-enoyl-sn-glycerol 3-phosphate  (cytosol)
   Genes: U3G_RS11205
   MetaNetX MNXR94181

116. diacylglycerol kinase (n-C16:0), EC 2.7.1.107
   1,2-Diacyl-sn-glycerol (dihexadecanoyl, n-C16:0) + ATP -> ADP + H+ + 1,2-dihexadecanoyl-sn-glycerol 3-phosphate  (cytosol)
   Genes: U3G_RS11205
   MetaNetX MNXR82117

117. diacylglycerol kinase (n-C16:1), EC 2.7.1.107
   1,2-Diacyl-sn-glycerol (dihexadec-9-enoyl, n-C16:1) + ATP -> ADP + H+ + 1,2-dihexadec-9-enoyl-sn-glycerol 3-phosphate  (cytosol)
   Genes: U3G_RS11205
   MetaNetX MNXR94182

118. diacylglycerol kinase (n-C18:1), EC 2.7.1.107
   1,2-Diacyl-sn-glycerol (dioctadec-11-enoyl, n-C18:1) + ATP -> ADP + H+ + 1,2-dioctadec-11-enoyl-sn-glycerol 3-phosphate  (cytosol)
   Genes: U3G_RS11205
   MetaNetX MNXR94184

119. Glycerophosphodiester Phosphodiesterase (Glycerophosphocholine), EC 3.1.4.2, 3.1.4.46
   sn-Glycero-3-phosphocholine + H2O -> Choline + Glycerol 3-phosphate + H+  (cytosol)
   Genes: (U3G_RS17390 or U3G_RS09005) or (U3G_RS08220 or U3G_RS04915 or U3G_RS11940)
   Rhea 16064; KEGG R01030; MetaNetX MNXR100410

120. anteisopentadecanoyl-Diacylglycerol kinase, EC 2.7.1.107
   1,2-Dianteisopentadecanoyl-sn-glycerol + ATP -> ADP + H+ + 1,2-dianteisopentadecanoyl-sn-glycerol 3-phosphate (12-methyl-tetradecanoyl, anteiso-C15)  (cytosol)
   Genes: U3G_RS11205
   MetaNetX MNXR28714

121. isohexadecanoyl-Diacylglycerol kinase, EC 2.7.1.107
   1,2-Diisohexadecanoyl-sn-glycerol + ATP -> ADP + H+ + 1,2-diisohexadecanoyl-sn-glycerol 3-phosphate (14-methyl-pentadecanoyl, iso-C16)  (cytosol)
   Genes: U3G_RS11205
   MetaNetX MNXR28715

122. isopentadecanoyl-Diacylglycerol kinase, EC 2.7.1.107
   1,2-Diisopentadecanoyl-sn-glycerol + ATP -> ADP + H+ + 1,2-diisopentadecanoyl-sn-glycerol 3-phosphate (13-methyl-tetradecanoyl, iso-C15)  (cytosol)
   Genes: U3G_RS11205
   MetaNetX MNXR28713

123. isotetradecanoyl-Diacylglycerol kinase, EC 2.7.1.107
   1,2-Diisotetradecanoyl-sn-glycerol + ATP -> ADP + H+ + 1,2-diisotetradecanoyl-sn-glycerol 3-phosphate (12-methyl-tridecanoyl, iso-C14)  (cytosol)
   Genes: U3G_RS11205
   MetaNetX MNXR28712

124. Lysophospholipase L1 (2-acylglycerophosphoethanolamine, n-C12:0), EC 3.1.1.5
   1-Acyl-sn-glycero-3-phosphoethanolamine (n-C12:0) + H2O -> laurate + sn-Glycero-3-phosphoethanolamine + H+  (cytosol)
   Genes: U3G_RS09910 or U3G_RS12150
   MetaNetX MNXR94194

125. Glycerophosphodiester phosphodiesterase (Glycerophosphoethanolamine), EC 3.1.4.46
   sn-Glycero-3-phosphoethanolamine + H2O -> Ethanolamine + Glycerol 3-phosphate + H+  (cytosol)
   Genes: (U3G_RS17390 or U3G_RS09005) or (U3G_RS04915 or U3G_RS08220 or U3G_RS11940)
   MetaNetX MNXR2803

126. Lysophospholipase L1 (2-acylglycerophosphoethanolamine, n-C14:0), EC 3.1.1.5
   1-Acyl-sn-glycero-3-phosphoethanolamine (n-C14:0) + H2O -> sn-Glycero-3-phosphoethanolamine + H+ + tetradecanoate (n-C14:0)  (cytosol)
   Genes: U3G_RS12150 or U3G_RS09910
   MetaNetX MNXR3277

127. Lysophospholipase L1 (2-acylglycerophosphoethanolamine, n-C14:1), EC 3.1.1.5
   1-Acyl-sn-glycero-3-phosphoethanolamine (n-C14:1) + H2O -> sn-Glycero-3-phosphoethanolamine + H+ + tetradecenoate (n-C14:1)  (cytosol)
   Genes: U3G_RS09910 or U3G_RS12150
   MetaNetX MNXR94195

128. Lysophospholipase L1 (2-acylglycerophosphoethanolamine, n-C16:0), EC 3.1.1.5
   1-Acyl-sn-glycero-3-phosphoethanolamine (n-C16:0) + H2O -> sn-Glycero-3-phosphoethanolamine + H+ + Hexadecanoate (n-C16:0)  (cytosol)
   Genes: U3G_RS12150 or U3G_RS09910
   MetaNetX MNXR3279

129. Lysophospholipase L1 (2-acylglycerophosphoethanolamine, n-C16:1), EC 3.1.1.5
   1-Acyl-sn-glycero-3-phosphoethanolamine (n-C16:1) + H2O -> sn-Glycero-3-phosphoethanolamine + H+ + Hexadecenoate (n-C16:1)  (cytosol)
   Genes: U3G_RS09910 or U3G_RS12150
   MetaNetX MNXR94196

130. Lysophospholipase L1 (2-acylglycerophosphoethanolamine, n-C18:0), EC 3.1.1.5
   1-Acyl-sn-glycero-3-phosphoethanolamine (n-C18:0) + H2O -> sn-Glycero-3-phosphoethanolamine + H+ + octadecanoate (n-C18:0)  (cytosol)
   Genes: U3G_RS12150 or U3G_RS09910
   MetaNetX MNXR80382

131. Lysophospholipase L1 (2-acylglycerophosphoethanolamine, n-C18:1), EC 3.1.1.5
   1-Acyl-sn-glycero-3-phosphoethanolamine (n-C18:1) + H2O -> sn-Glycero-3-phosphoethanolamine + H+ + octadecenoate (n-C18:1)  (cytosol)
   Genes: U3G_RS09910 or U3G_RS12150
   MetaNetX MNXR80383

132. Lysophospholipase L1 (2-acylglycerophosphoglycerol, n-C12:0), EC 3.1.1.5
   1-Acyl-sn-glycero-3-phosphoglycerol (n-C12:0) + H2O -> laurate + Glycerophosphoglycerol + H+  (cytosol)
   Genes: U3G_RS12150 or U3G_RS09910
   MetaNetX MNXR94197

133. Glycerophosphodiester phosphodiesterase (Glycerophosphoglycerol), EC 3.1.4.46
   Glycerophosphoglycerol + H2O -> Glycerol 3-phosphate + Glycerol + H+  (cytosol)
   Genes: (U3G_RS17390 or U3G_RS09005) or (U3G_RS11940 or U3G_RS08220 or U3G_RS04915)
   MetaNetX MNXR69183

134. Lysophospholipase L1 (2-acylglycerophosphoglycerol, n-C14:0), EC 3.1.1.5
   1-Acyl-sn-glycero-3-phosphoglycerol (n-C14:0) + H2O -> Glycerophosphoglycerol + H+ + tetradecanoate (n-C14:0)  (cytosol)
   Genes: U3G_RS09910 or U3G_RS12150
   MetaNetX MNXR94198

135. Lysophospholipase L1 (2-acylglycerophosphoglycerol, n-C14:1), EC 3.1.1.5
   1-Acyl-sn-glycero-3-phosphoglycerol (n-C14:1) + H2O -> Glycerophosphoglycerol + H+ + tetradecenoate (n-C14:1)  (cytosol)
   Genes: U3G_RS09910 or U3G_RS12150
   MetaNetX MNXR94199

136. Lysophospholipase L1 (2-acylglycerophosphoglycerol, n-C16:0), EC 3.1.1.5
   1-Acyl-sn-glycero-3-phosphoglycerol (n-C16:0) + H2O -> Glycerophosphoglycerol + H+ + Hexadecanoate (n-C16:0)  (cytosol)
   Genes: U3G_RS12150 or U3G_RS09910
   MetaNetX MNXR94200

137. Lysophospholipase L1 (2-acylglycerophosphoglycerol, n-C16:1), EC 3.1.1.5
   1-Acyl-sn-glycero-3-phosphoglycerol (n-C16:1) + H2O -> Glycerophosphoglycerol + H+ + Hexadecenoate (n-C16:1)  (cytosol)
   Genes: U3G_RS09910 or U3G_RS12150
   MetaNetX MNXR94201

138. Lysophospholipase L1 (2-acylglycerophosphoglycerol, n-C18:0), EC 3.1.1.5
   1-Acyl-sn-glycero-3-phosphoglycerol (n-C18:0) + H2O -> Glycerophosphoglycerol + H+ + octadecanoate (n-C18:0)  (cytosol)
   Genes: U3G_RS12150 or U3G_RS09910
   MetaNetX MNXR94202

139. Lysophospholipase L1 (2-acylglycerophosphoglycerol, n-C18:1), EC 3.1.1.5
   1-Acyl-sn-glycero-3-phosphoglycerol (n-C18:1) + H2O -> Glycerophosphoglycerol + H+ + octadecenoate (n-C18:1)  (cytosol)
   Genes: U3G_RS12150 or U3G_RS09910
   MetaNetX MNXR69346

140. Lysophospholipase L2 (2-acylglycerophosphotidate, n-C12:0), EC 3.1.1.5
   2-dodecanoyl-sn-glycerol 3-phosphate + H2O -> laurate + Glycerol 3-phosphate + 2 H+  (cytosol)
   Genes: U3G_RS09910 or U3G_RS12150
   MetaNetX MNXR69347

141. Lysophospholipase L2 (2-acylglycerophosphotidate, n-C14:0), EC 3.1.1.5
   2-tetradecanoyl-sn-glycerol 3-phosphate + H2O -> Glycerol 3-phosphate + 2 H+ + tetradecanoate (n-C14:0)  (cytosol)
   Genes: U3G_RS12150 or U3G_RS09910
   MetaNetX MNXR69348

142. Lysophospholipase L2 (2-acylglycerophosphotidate, n-C14:1), EC 3.1.1.5
   2-tetradec-7-enoyl-sn-glycerol 3-phosphate + H2O -> Glycerol 3-phosphate + 2 H+ + tetradecenoate (n-C14:1)  (cytosol)
   Genes: U3G_RS12150 or U3G_RS09910
   MetaNetX MNXR69349

143. Lysophospholipase L2 (2-acylglycerophosphotidate, n-C16:0), EC 3.1.1.5
   2-hexadecanoyl-sn-glycerol 3-phosphate + H2O -> Glycerol 3-phosphate + 2 H+ + Hexadecanoate (n-C16:0)  (cytosol)
   Genes: U3G_RS12150 or U3G_RS09910
   MetaNetX MNXR83224

144. Lysophospholipase L2 (2-acylglycerophosphotidate, n-C16:1), EC 3.1.1.5
   2-hexadec-9-enoyl-sn-glycerol 3-phosphate + H2O -> Glycerol 3-phosphate + 2 H+ + Hexadecenoate (n-C16:1)  (cytosol)
   Genes: U3G_RS09910 or U3G_RS12150
   MetaNetX MNXR80385

145. Lysophospholipase L2 (2-acylglycerophosphotidate, n-C18:0), EC 3.1.1.5
   2-octadecanoyl-sn-glycerol 3-phosphate + H2O -> Glycerol 3-phosphate + 2 H+ + octadecanoate (n-C18:0)  (cytosol)
   Genes: U3G_RS09910 or U3G_RS12150
   MetaNetX MNXR83225

146. Lysophospholipase L2 (2-acylglycerophosphotidate, n-C18:1), EC 3.1.1.5
   2-octadec-11-enoyl-sn-glycerol 3-phosphate + H2O -> Glycerol 3-phosphate + 2 H+ + octadecenoate (n-C18:1)  (cytosol)
   Genes: U3G_RS09910 or U3G_RS12150
   MetaNetX MNXR69352

147. Lysophospholipase L2 (2-acylglycerophosphoethanolamine, n-C12:0), EC 3.1.1.5
   2-Acyl-sn-glycero-3-phosphoethanolamine (n-C12:0) + H2O -> laurate + sn-Glycero-3-phosphoethanolamine + H+  (cytosol)
   Genes: U3G_RS09910 or U3G_RS12150
   MetaNetX MNXR94217

148. Lysophospholipase L2 (2-acylglycerophosphoethanolamine, n-C14:0), EC 3.1.1.5
   2-Acyl-sn-glycero-3-phosphoethanolamine (n-C14:0) + H2O -> sn-Glycero-3-phosphoethanolamine + H+ + tetradecanoate (n-C14:0)  (cytosol)
   Genes: U3G_RS09910 or U3G_RS12150
   MetaNetX MNXR3312

149. Lysophospholipase L2 (2-acylglycerophosphoethanolamine, n-C14:1), EC 3.1.1.5
   2-Acyl-sn-glycero-3-phosphoethanolamine (n-C14:1) + H2O -> sn-Glycero-3-phosphoethanolamine + H+ + tetradecenoate (n-C14:1)  (cytosol)
   Genes: U3G_RS12150 or U3G_RS09910
   MetaNetX MNXR94218

150. Lysophospholipase L2 (2-acylglycerophosphoethanolamine, n-C16:0), EC 3.1.1.5
   2-Acyl-sn-glycero-3-phosphoethanolamine (n-C16:0) + H2O -> sn-Glycero-3-phosphoethanolamine + H+ + Hexadecanoate (n-C16:0)  (cytosol)
   Genes: U3G_RS09910 or U3G_RS12150
   MetaNetX MNXR69370

151. Lysophospholipase L2 (2-acylglycerophosphoethanolamine, n-C16:1), EC 3.1.1.5
   2-Acyl-sn-glycero-3-phosphoethanolamine (n-C16:1) + H2O -> sn-Glycero-3-phosphoethanolamine + H+ + Hexadecenoate (n-C16:1)  (cytosol)
   Genes: U3G_RS09910 or U3G_RS12150
   MetaNetX MNXR94219

152. Lysophospholipase L2 (2-acylglycerophosphoethanolamine, n-C18:0), EC 3.1.1.5
   2-Acyl-sn-glycero-3-phosphoethanolamine (n-C18:0) + H2O -> sn-Glycero-3-phosphoethanolamine + H+ + octadecanoate (n-C18:0)  (cytosol)
   Genes: U3G_RS09910 or U3G_RS12150
   MetaNetX MNXR69371

153. Lysophospholipase L2 (2-acylglycerophosphoethanolamine, n-C18:1), EC 3.1.1.5
   2-Acyl-sn-glycero-3-phosphoethanolamine (n-C18:1) + H2O -> sn-Glycero-3-phosphoethanolamine + H+ + octadecenoate (n-C18:1)  (cytosol)
   Genes: U3G_RS09910 or U3G_RS12150
   MetaNetX MNXR94220

154. Lysophospholipase L2 (2-acylglycerophosphoglycerol, n-C12:0), EC 3.1.1.5
   2-Acyl-sn-glycero-3-phosphoglycerol (n-C12:0) + H2O -> laurate + Glycerophosphoglycerol + H+  (cytosol)
   Genes: U3G_RS12150 or U3G_RS09910
   MetaNetX MNXR94221

155. Lysophospholipase L2 (2-acylglycerophosphoglycerol, n-C14:0), EC 3.1.1.5
   2-Acyl-sn-glycero-3-phosphoglycerol (n-C14:0) + H2O -> Glycerophosphoglycerol + H+ + tetradecanoate (n-C14:0)  (cytosol)
   Genes: U3G_RS09910 or U3G_RS12150
   MetaNetX MNXR94222

156. Lysophospholipase L2 (2-acylglycerophosphoglycerol, n-C14:1), EC 3.1.1.5
   2-Acyl-sn-glycero-3-phosphoglycerol (n-C14:1) + H2O -> Glycerophosphoglycerol + H+ + tetradecenoate (n-C14:1)  (cytosol)
   Genes: U3G_RS09910 or U3G_RS12150
   MetaNetX MNXR94223

157. Lysophospholipase L2 (2-acylglycerophosphoglycerol, n-C16:0), EC 3.1.1.5
   2-Acyl-sn-glycero-3-phosphoglycerol (n-C16:0) + H2O -> Glycerophosphoglycerol + H+ + Hexadecanoate (n-C16:0)  (cytosol)
   Genes: U3G_RS12150 or U3G_RS09910
   MetaNetX MNXR94224

158. Lysophospholipase L2 (2-acylglycerophosphoglycerol, n-C16:1), EC 3.1.1.5
   2-Acyl-sn-glycero-3-phosphoglycerol (n-C16:1) + H2O -> Glycerophosphoglycerol + H+ + Hexadecenoate (n-C16:1)  (cytosol)
   Genes: U3G_RS09910 or U3G_RS12150
   MetaNetX MNXR94225

159. Lysophospholipase L2 (2-acylglycerophosphoglycerol, n-C18:0), EC 3.1.1.5
   2-Acyl-sn-glycero-3-phosphoglycerol (n-C18:0) + H2O -> Glycerophosphoglycerol + H+ + octadecanoate (n-C18:0)  (cytosol)
   Genes: U3G_RS12150 or U3G_RS09910
   MetaNetX MNXR94226

160. Lysophospholipase L2 (2-acylglycerophosphoglycerol, n-C18:1), EC 3.1.1.5
   2-Acyl-sn-glycero-3-phosphoglycerol (n-C18:1) + H2O -> Glycerophosphoglycerol + H+ + octadecenoate (n-C18:1)  (cytosol)
   Genes: U3G_RS12150 or U3G_RS09910
   MetaNetX MNXR94227

Subsystem: Glycerophospholipid metabolism